AGORA2 Salmonella enterica subsp enterica serovar Mbandaka str 2009K 0807: Galactose metabolism
Organism: Salmonella enterica subsp enterica serovar Mbandaka str 2009K 0807
12 reactions and 21 genes.

1. galactose-6-phosphate isomerase, EC 5.3.1.26
   6-Phospho-D-galactose <=> D-Tagatose 6-phosphate  (cytosol)
   Genes: SEEM1958_RS19890 or WP_023218412.1

2. Galactitol-1-phosphate dehydrogenase, EC 1.1.1.251
   Galactitol 1-phosphate + NAD+ <=> H+ + NADH + D-Tagatose 6-phosphate  (cytosol)
   Genes: (SEEM1958_RS12655 or WP_000844173.1 or SEEM1958_RS03050 or WP_076031772.1) or (SEEM1958_RS03050 or WP_076031772.1 or WP_000844173.1 or SEEM1958_RS12655)

3. galactonate dehydratase, EC 4.2.1.6
   D-Galactonate => 2-Dehydro-3-deoxy-D-galactonate + H2O  (cytosol)
   Genes: SEEM1958_RS00060 or SEEM1958_RS00060

4. 2-dehydro-3-deoxygalactonokinase, EC 2.7.1.58
   2-Dehydro-3-deoxy-D-galactonate + ATP => 2-Dehydro-3-deoxy-D-galactonate 6-phosphate + ADP + H+  (cytosol)
   Genes: SEEM1958_RS00050

5. 2-dehydro-3-deoxy-6-phosphogalactonate aldolase, EC 4.1.2.21
   2-Dehydro-3-deoxy-D-galactonate 6-phosphate <=> Glyceraldehyde 3-phosphate + Pyruvate  (cytosol)
   Genes: SEEM1958_RS00055 or SEEM1958_RS03330

6. Galactokinase, EC 2.7.1.6
   ATP + D-Galactose => ADP + D-galactopyranose 1-phosphate + H+  (cytosol)
   Genes: SEEM1958_RS16325 or WP_023218066.1

7. Galactose-1-Phosphate Uridylyltransferase, EC 2.7.7.10, 2.7.7.64
   D-galactopyranose 1-phosphate + H+ + UTP <=> Diphosphate + UDP-D-galactose(2-)  (cytosol)
   Genes: WP_000187473.1 or SEEM1958_RS16320

8. UDPglucose 4-Epimerase, EC 5.1.3.2
   UDPglucose <=> UDP-D-galactose(2-)  (cytosol)
   Genes: SEEM1958_RS16315 or WP_023218065.1

9. UDPglucose-Hexose-1-Phosphate Uridylyltransferase, EC 2.7.7.12
   D-galactopyranose 1-phosphate + UDPglucose <=> D-Glucose 1-phosphate + UDP-D-galactose(2-)  (cytosol)

10. UTP-Glucose-1-Phosphate Uridylyltransferase, EC 2.7.7.9
   D-Glucose 1-phosphate + H+ + UTP <=> Diphosphate + UDPglucose  (cytosol)
   Genes: SEEM1958_RS11510 or WP_000729451.1 or WP_000981469.1 or SEEM1958_RS09260

11. galactitol-1-phosphate:NAD+ oxidoreductase
   Galactitol 1-phosphate + NAD+ <=> L-Tagatose 6-phosphate + NADH  (cytosol)
   Genes: SEEM1958_RS12655 or WP_000844173.1 or WP_076031772.1 or SEEM1958_RS03050

12. 1,4-Lactone hydroxyacylhydrolase
   1,4-Lactone + H2O <=> 4-Hydroxyacid + H+  (cytosol)
   Genes: WP_000560527.1